AGORA2 Helicobacter pylori GAM252T: Galactose metabolism
Organism: Helicobacter pylori GAM252T
3 reactions and 8 genes.
Reactions are grouped by the subsystem they have in other AGORA2 strains.

reaction | equation | compartment | EC | gene rule | PMID
DDPGALA: 2-dehydro-3-deoxy-6-phosphogalactonate aldolase | 2-Dehydro-3-deoxy-D-galactonate 6-phosphate <-> Glyceraldehyde 3-phosphate + Pyruvate | cytoplasm | 4.1.2.21 | HMPREF1414_RS04990 or WP_025448399.1 or WP_001950111.1 or HMPREF1414_RS02965 | -
GALU: UTP-Glucose-1-Phosphate Uridylyltransferase | D-Glucose 1-phosphate + H+ + UTP <-> Diphosphate + UDPglucose | cytoplasm | 2.7.7.9 | HMPREF1414_RS04770 or WP_000591518.1 | -
UDPG4E: UDPglucose 4-Epimerase | UDPglucose <-> UDP-D-galactose(2-) | cytoplasm | 5.1.3.2 | HMPREF1414_RS08085 or WP_001186054.1 | -